One subsystem of FNED7-bin-3 (celawson87/reverseEcology), a genome-scale metabolic model of an organism or community that the file does not name: 4 reactions and 3 genes.
The model file names no subsystems; reactions are grouped by the subsystem or pathway that their identifiers have in BiGG, VMH, KEGG or MetaCyc, so a group may be only a fragment of its pathway.

1. (S)-3-Hydroxybutanoyl-CoA:NADP+ oxidoreductase, EC 1.1.1.157
   NADP + (S)-3-Hydroxybutyryl-CoA <-> NADPH + H+ + Acetoacetyl-CoA  (cytosol)
   Genes: FNED7-bin-3_CDS_4408 or FNED7-bin-3_CDS_4408

2. Catechol:oxygen 2,3-oxidoreductase(decyclizing), EC 1.13.11.2
   O2 + Catechol <-> H+ + 2-Hydroxymuconic semialdehyde  (cytosol)
   Genes: FNED7-bin-3_CDS_3691

3. 2,3-dihydroxybenzenesulfonate 2,3-dioxygenase, EC 1.13.11.2
   H2O + O2 + 3-Sulfocatechol <-> 2 H+ + Sulfite + 2-Hydroxymuconate  (cytosol)
   Genes: FNED7-bin-3_CDS_3691

4. 4-Carboxymuconolactone carboxy-lyase, EC 4.1.1.44
   H+ + 4-Carboxymuconolactone -> CO2 + 3-oxoadipate-enol-lactone  (cytosol)
   Genes: FNED7-bin-3_CDS_2886

Subsystem: Benzoate degradation